Nitrotoluene degradation in Streptococcus suis
Subsystem of 1307.4627 (emmamglass/PATHGENN), a genome-scale metabolic model of Streptococcus suis. It holds 3 reactions and 1 gene.
The model file names no subsystems; reactions are grouped by the subsystem or pathway that their identifiers have in BiGG, VMH, KEGG or MetaCyc, so a group may be only a fragment of its pathway.
The model names genes by KEGG entries, such as dwd:DSCW_40660. These are probably homologs, not this organism's own genes.

- Trinitrotoluene + 2 NADPH + 2 H+ ⇌ 4-Hydroxylamino-2,6-dinitrotoluene + H2O + 2 NADP in the cytosol. rxn07804 (EC 1.-.-.-), encoded by dwd:DSCW_40660.
- 2 NADH + 2 H+ + Trinitrotoluene ⇌ H2O + 2 NAD + 4-Hydroxylamino-2,6-dinitrotoluene in the cytosol. rxn07807 (EC 1.-.-.-), encoded by dwd:DSCW_40660.
- 2 NADH + 2 H+ + Trinitrotoluene ⇌ 2-Hydroxylamino-4,6-dinitrotoluene + H2O + 2 NAD in the cytosol. rxn07832 (EC 1.-.-.-), encoded by dwd:DSCW_40660.